Metabolic pathways - Clostridium bornimense (part 3 of 5)
KEGG pathway clt01100
Organism: Clostridium bornimense (Prokaryotes > Bacteria > Clostridia > Clostridium)
The steps and any description are KEGG's general ones. This genome's genes are matched to them by orthology.

Reductive pentose phosphate cycle (Calvin cycle) (module M00165, partly present)
13. From the product of step 11: D-Xylulose 5-phosphate <=> D-Ribulose 5-phosphate. D-Ribulose 5-phosphate <=> D-Xylulose 5-phosphate (R01529, EC 5.1.3.1). Catalysed by ribulose-phosphate 3-epimerase: rpe (CM240_1914).
14. D-Ribulose 5-phosphate <=> D-Ribulose 1,5-bisphosphate. Reaction R01523. No gene is listed for this step.

Thiamine biosynthesis, prokaryotes, AIR (+ DXP/tyrosine) => TMP/TPP (module M00127, partly present)
1. Sulfur-carrier protein <=> Adenylyl-[sulfur-carrier protein]. Sulfur-carrier protein + ATP <=> Adenylyl-[sulfur-carrier protein] + Diphosphate (R07459, EC 2.7.7.73). Catalysed by sulfur carrier protein ThiS adenylyltransferase: CM240_2383.
2. Adenylyl-[sulfur-carrier protein] <=> Thiocarboxy-[sulfur-carrier protein]. [Enzyme]-S-sulfanylcysteine + Adenylyl-[sulfur-carrier protein] + Reduced acceptor <=> AMP + Thiocarboxy-[sulfur-carrier protein] + [Enzyme]-cysteine + Acceptor (R07461, EC 2.8.1.4). Catalysed by tRNA uracil 4-sulfurtransferase: thiI (CM240_1354).
3. New starting compound: L-Tyrosine <=> Iminoglycine. L-Tyrosine + S-Adenosyl-L-methionine + Reduced acceptor <=> Iminoglycine + 4-Cresol + 5'-Deoxyadenosine + L-Methionine + Acceptor (R10246, EC 4.1.99.19). Catalysed by 2-iminoacetate synthase: thiH (CM240_2381), CM240_3050.
4. 1-Deoxy-D-xylulose 5-phosphate + Iminoglycine + Thiocarboxy-[sulfur-carrier protein] <=> 2-[(2R,5Z)-2-Carboxy-4-methylthiazol-5(2H)-ylidene]ethyl phosphate. 1-Deoxy-D-xylulose 5-phosphate + Iminoglycine + Thiocarboxy-[sulfur-carrier protein] <=> 2-[(2R,5Z)-2-Carboxy-4-methylthiazol-5(2H)-ylidene]ethyl phosphate + Sulfur-carrier protein + 2 H2O (R10247, EC 2.8.1.10). Catalysed by thiazole synthase: thiG (CM240_2382).
5. 2-[(2R,5Z)-2-Carboxy-4-methylthiazol-5(2H)-ylidene]ethyl phosphate <=> 2-(2-Carboxy-4-methylthiazol-5-yl)ethyl phosphate (R09977, EC 5.3.99.10). Catalysed by thiazole tautomerase (transcriptional regulator TenI): CM240_2379.
6. New starting compound: Aminoimidazole ribotide <=> 4-Amino-2-methyl-5-(phosphooxymethyl)pyrimidine. Aminoimidazole ribotide + S-Adenosyl-L-methionine <=> 4-Amino-2-methyl-5-(phosphooxymethyl)pyrimidine + 5'-Deoxyadenosine + L-Methionine + Formate + CO (R03472, EC 4.1.99.17). Catalysed by phosphomethylpyrimidine synthase: thiC (CM240_2380).
7. 4-Amino-2-methyl-5-(phosphooxymethyl)pyrimidine <=> 4-Amino-5-hydroxymethyl-2-methylpyrimidine diphosphate. Reaction R04509 (thiDE), as in step 3 of module M00899.
8. 4-Amino-5-hydroxymethyl-2-methylpyrimidine diphosphate + 2-(2-Carboxy-4-methylthiazol-5-yl)ethyl phosphate <=> Thiamin monophosphate. 4-Amino-5-hydroxymethyl-2-methylpyrimidine diphosphate + 2-(2-Carboxy-4-methylthiazol-5-yl)ethyl phosphate <=> Thiamin monophosphate + Diphosphate + CO2 (R10712, EC 2.5.1.3). Catalysed by thiamine-phosphate pyrophosphorylase: thiE.
9. Thiamin monophosphate <=> Thiamin diphosphate. Reaction R00617. No gene is listed for this step.

C5 isoprenoid biosynthesis, non-mevalonate pathway (module M00096, partly present)
1. D-Glyceraldehyde 3-phosphate + Pyruvate <=> 1-Deoxy-D-xylulose 5-phosphate. Pyruvate + D-Glyceraldehyde 3-phosphate <=> 1-Deoxy-D-xylulose 5-phosphate + CO2 (R05636, EC 2.2.1.7). Catalysed by 1-deoxy-D-xylulose-5-phosphate synthase: CM240_0548, dxs (CM240_1450).
2. 1-Deoxy-D-xylulose 5-phosphate <=> 2-C-Methyl-D-erythritol 4-phosphate. 2-C-Methyl-D-erythritol 4-phosphate + NADP+ <=> 1-Deoxy-D-xylulose 5-phosphate + NADPH + H+ (R05688, EC 1.1.1.267). Catalysed by 1-deoxy-D-xylulose-5-phosphate reductoisomerase: dxr (CM240_1711).
3. 2-C-Methyl-D-erythritol 4-phosphate <=> 4-(Cytidine 5'-diphospho)-2-C-methyl-D-erythritol. 2-C-Methyl-D-erythritol 4-phosphate + CTP <=> 4-(Cytidine 5'-diphospho)-2-C-methyl-D-erythritol + Diphosphate (R05633, EC 2.7.7.60). Catalysed by 2-C-methyl-D-erythritol 4-phosphate cytidylyltransferase: ispD (CM240_2475).
4. 4-(Cytidine 5'-diphospho)-2-C-methyl-D-erythritol <=> 2-Phospho-4-(cytidine 5'-diphospho)-2-C-methyl-D-erythritol. 4-(Cytidine 5'-diphospho)-2-C-methyl-D-erythritol + ATP <=> 2-Phospho-4-(cytidine 5'-diphospho)-2-C-methyl-D-erythritol + ADP (R05634, EC 2.7.1.148). Catalysed by 4-diphosphocytidyl-2-C-methyl-D-erythritol kinase: ispE (CM240_2313).
5. 2-Phospho-4-(cytidine 5'-diphospho)-2-C-methyl-D-erythritol <=> 2-C-Methyl-D-erythritol 2,4-cyclodiphosphate. 2-Phospho-4-(cytidine 5'-diphospho)-2-C-methyl-D-erythritol <=> 2-C-Methyl-D-erythritol 2,4-cyclodiphosphate + CMP (R05637, EC 4.6.1.12). Catalysed by 2-C-methyl-D-erythritol 2,4-cyclodiphosphate synthase: ispF (CM240_2584).
6. 2-C-Methyl-D-erythritol 2,4-cyclodiphosphate <=> 1-Hydroxy-2-methyl-2-butenyl 4-diphosphate. 2-C-Methyl-D-erythritol 2,4-cyclodiphosphate + 2 Reduced ferredoxin <=> 1-Hydroxy-2-methyl-2-butenyl 4-diphosphate + H2O + 2 Oxidized ferredoxin (R08689, EC 1.17.7.1). Catalysed by (E)-4-hydroxy-3-methylbut-2-enyl-diphosphate synthase: ispG (CM240_1709). Alternatively: 1-Hydroxy-2-methyl-2-butenyl 4-diphosphate + H2O + Oxidized flavodoxin <=> 2-C-Methyl-D-erythritol 2,4-cyclodiphosphate + Reduced flavodoxin (R10859, EC 1.17.7.3). Catalysed by (E)-4-hydroxy-3-methylbut-2-enyl-diphosphate synthase: ispG.
7. 1-Hydroxy-2-methyl-2-butenyl 4-diphosphate <=> Isopentenyl diphosphate. 1-Hydroxy-2-methyl-2-butenyl 4-diphosphate + 2 Reduced ferredoxin + 2 H+ <=> Isopentenyl diphosphate + 2 Oxidized ferredoxin + H2O (R05884, EC 1.17.7.4). Catalysed by 4-hydroxy-3-methylbut-2-en-1-yl diphosphate reductase: ispH (CM240_1214).
8. Isopentenyl diphosphate <=> Dimethylallyl diphosphate. Reaction R01123. No gene is listed for this step.

Reductive citrate cycle (Arnon-Buchanan cycle) (module M00173, partly present)
1. Acetyl-CoA <=> Pyruvate. Reaction R01196 (nifJ), as in the alternative to steps 1-3 of module M00307. Alternatively: Reaction R10866 (nifJ), as in the alternative to steps 1-3 of module M00307.
2. Pyruvate <=> Phosphoenolpyruvate. ATP + Pyruvate + Orthophosphate <=> AMP + Phosphoenolpyruvate + Diphosphate (R00206, EC 2.7.9.1). Catalysed by pyruvate, orthophosphate dikinase: ppdK (CM240_1573).
3. Phosphoenolpyruvate <=> Oxaloacetate. Reaction R00345. No gene is listed for this step.
* Alternative to steps 2-3: Pyruvate <=> Oxaloacetate. ATP + Pyruvate + HCO3- <=> ADP + Orthophosphate + Oxaloacetate (R00344, EC 6.4.1.1). Catalysed by pyruvate carboxylase: pyc (CM240_1040).
4. Oxaloacetate <=> (S)-Malate. Reaction R00342. No gene is listed for this step.
5. (S)-Malate <=> Fumarate. (S)-Malate <=> Fumarate + H2O (R01082, EC 4.2.1.2). Catalysed by fumarate hydratase subunit alpha: CM240_0031; fumarate hydratase subunit beta: CM240_0032.
6. Fumarate <=> Succinate. Reaction R02164 or R00402. No gene is listed for this step.
7. Succinate <=> Succinyl-CoA. Reaction R00405. No gene is listed for this step.
8. Succinyl-CoA <=> 2-Oxoglutarate. Reaction R01197. No gene is listed for this step.
9. 2-Oxoglutarate <=> Isocitrate. Reaction R00267 (idhM), as in step 3 of module M00010.
10. Isocitrate <=> cis-Aconitate. Reaction R01900 (CM240_1179), as in step 2 of module M00010.
11. cis-Aconitate <=> Citrate. Reaction R01325 (CM240_1179), as in step 2 of module M00010.
12. Citrate <=> (3S)-Citryl-CoA. Reaction R01322. No gene is listed for this step.
13. (3S)-Citryl-CoA <=> Oxaloacetate + Acetyl-CoA. Reaction R00354. No gene is listed for this step.

Siroheme biosynthesis, glutamyl-tRNA => siroheme (module M00846, partly present)
1. L-Glutamyl-tRNA(Glu) <=> (S)-4-Amino-5-oxopentanoate. L-Glutamyl-tRNA(Glu) + NADPH + H+ <=> (S)-4-Amino-5-oxopentanoate + tRNA(Glu) + NADP+ (R04109, EC 1.2.1.70). Catalysed by glutamyl-tRNA reductase: hemA (CM240_1127).
2. (S)-4-Amino-5-oxopentanoate <=> 5-Aminolevulinate. 5-Aminolevulinate <=> (S)-4-Amino-5-oxopentanoate (R02272, EC 5.4.3.8). Catalysed by glutamate-1-semialdehyde 2,1-aminomutase: hemL (CM240_1132).
3. 5-Aminolevulinate <=> Porphobilinogen. 2 5-Aminolevulinate <=> Porphobilinogen + 2 H2O (R00036, EC 4.2.1.24). Catalysed by porphobilinogen synthase: hemB (CM240_1131).
4. Porphobilinogen <=> Hydroxymethylbilane. 4 Porphobilinogen + H2O <=> Hydroxymethylbilane + 4 Ammonia (R00084, EC 2.5.1.61). Catalysed by hydroxymethylbilane synthase: hemC (CM240_1129).
5. Hydroxymethylbilane <=> Uroporphyrinogen III. Hydroxymethylbilane <=> Uroporphyrinogen III + H2O (R03165, EC 4.2.1.75). Catalysed by uroporphyrinogen III methyltransferase / synthase: hemD.
6. Uroporphyrinogen III <=> Precorrin 2. Reaction R03194 (hemD), as in step 1 of module M00924.
7. Precorrin 2 <=> Sirohydrochlorin. Reaction R03947 (CM240_1128), as in step 2 of module M00924.
8. Sirohydrochlorin <=> Siroheme. Reaction R02864. No gene is listed for this step.

Cobalamin biosynthesis, aerobic, uroporphyrinogen III => precorrin 2 => cobyrinate a,c-diamide (module M00925, partly present)
1. Uroporphyrinogen III <=> Precorrin 2. Reaction R03194 (hemD), as in step 1 of module M00924.
2. Precorrin 2 <=> Precorrin 3A. S-Adenosyl-L-methionine + Precorrin 2 <=> S-Adenosyl-L-homocysteine + Precorrin 3A + H+ (R03948, EC 2.1.1.130). Catalysed by precorrin-2/cobalt-factor-2 C20-methyltransferase: cobI.
3. Precorrin 3A <=> Precorrin 3B. Reaction R05217. No gene is listed for this step.
4. Precorrin 3B <=> Precorrin 4. S-Adenosyl-L-methionine + Precorrin 3B <=> S-Adenosyl-L-homocysteine + Precorrin 4 (R05180, EC 2.1.1.131). Catalysed by precorrin-3B C17-methyltransferase / cobalt-factor III methyltransferase: cbiH.
5. Precorrin 4 <=> Precorrin 5. S-Adenosyl-L-methionine + Precorrin 4 <=> S-Adenosyl-L-homocysteine + Precorrin 5 (R05181, EC 2.1.1.133). Catalysed by precorrin-4/cobalt-precorrin-4 C11-methyltransferase: cbiF.
6. Precorrin 5 <=> Precorrin 6X. Reaction R05219. No gene is listed for this step.
7. Precorrin 6X <=> Precorrin 6Y. Precorrin 6Y + NADP+ <=> Precorrin 6X + NADPH + H+ (R05150, EC 1.3.1.54). Catalysed by precorrin-6A/cobalt-precorrin-6A reductase: CM240_0498.
8. Precorrin 6Y <=> Precorrin 8X. Reaction R05149. No gene is listed for this step.
9. Precorrin 8X <=> Hydrogenobyrinate (R05177, EC 5.4.99.61). Catalysed by precorrin-8X/cobalt-precorrin-8 methylmutase: CM240_0490.
10. Hydrogenobyrinate <=> Hydrogenobyrinate a,c diamide. Hydrogenobyrinate + 2 L-Glutamine + 2 ATP + 2 H2O <=> Hydrogenobyrinate a,c diamide + 2 Orthophosphate + 2 L-Glutamate + 2 ADP (R05224, EC 6.3.5.9). Catalysed by cobyrinic acid a,c-diamide synthase: cobB1.
11. Hydrogenobyrinate a,c diamide <=> Cob(II)yrinate a,c diamide. Reaction R05227. No gene is listed for this step.

Shikimate pathway, phosphoenolpyruvate + erythrose-4P => chorismate (module M00022, partly present)
1. Phosphoenolpyruvate + D-Erythrose 4-phosphate <=> 2-Dehydro-3-deoxy-D-arabino-heptonate 7-phosphate. Phosphoenolpyruvate + D-Erythrose 4-phosphate + H2O <=> 2-Dehydro-3-deoxy-D-arabino-heptonate 7-phosphate + Orthophosphate (R01826, EC 2.5.1.54). Catalysed by 3-deoxy-7-phosphoheptulonate synthase: CM240_1064; 3-deoxy-7-phosphoheptulonate synthase: aroF (CM240_0065).
2. 2-Dehydro-3-deoxy-D-arabino-heptonate 7-phosphate <=> 3-Dehydroquinate. 2-Dehydro-3-deoxy-D-arabino-heptonate 7-phosphate <=> 3-Dehydroquinate + Orthophosphate (R03083, EC 4.2.3.4). Catalysed by 3-dehydroquinate synthase: aroB (CM240_0067), CM240_2219.
3. 3-Dehydroquinate <=> 3-Dehydroshikimate. 3-Dehydroquinate <=> 3-Dehydroshikimate + H2O (R03084, EC 4.2.1.10). Catalysed by 3-dehydroquinate dehydratase II: aroQ (CM240_0072).
4. 3-Dehydroshikimate <=> Shikimate. Reaction R02413. No gene is listed for this step.
5. Shikimate <=> Shikimate 3-phosphate. ATP + Shikimate <=> ADP + Shikimate 3-phosphate (R02412, EC 2.7.1.71). Catalysed by shikimate kinase: aroK (CM240_0071).
6. Shikimate 3-phosphate <=> 5-O-(1-Carboxyvinyl)-3-phosphoshikimate. Phosphoenolpyruvate + Shikimate 3-phosphate <=> Orthophosphate + 5-O-(1-Carboxyvinyl)-3-phosphoshikimate (R03460, EC 2.5.1.19). Catalysed by 3-phosphoshikimate 1-carboxyvinyltransferase: aroA1 (CM240_0068), aroA3 (CM240_0373).
7. 5-O-(1-Carboxyvinyl)-3-phosphoshikimate <=> Chorismate. 5-O-(1-Carboxyvinyl)-3-phosphoshikimate <=> Chorismate + Orthophosphate (R01714, EC 4.2.3.5). Catalysed by chorismate synthase: aroC (CM240_0069).

De novo pyrimidine biosynthesis, glutamine (+ PRPP) => UMP (module M00051, partly present)
1. L-Glutamine <=> Carbamoyl phosphate. 2 ATP + L-Glutamine + HCO3- + H2O <=> 2 ADP + Orthophosphate + L-Glutamate + Carbamoyl phosphate (R00575, EC 6.3.5.5). Catalysed by carbamoyl-phosphate synthase large subunit: CM240_1668, carB (CM240_2164); carbamoyl-phosphate synthase small subunit: carA (CM240_2165).
2. Carbamoyl phosphate <=> N-Carbamoyl-L-aspartate. Carbamoyl phosphate + L-Aspartate <=> Orthophosphate + N-Carbamoyl-L-aspartate (R01397, EC 2.1.3.2). Catalysed by aspartate carbamoyltransferase catalytic subunit: pyrB (CM240_2170).
3. N-Carbamoyl-L-aspartate <=> (S)-Dihydroorotate. (S)-Dihydroorotate + H2O <=> N-Carbamoyl-L-aspartate (R01993, EC 3.5.2.3). Catalysed by dihydroorotase: pyrC (CM240_2169).
4. (S)-Dihydroorotate <=> Orotate. (S)-Dihydroorotate + NAD+ <=> Orotate + H+ + NADH (R01869, EC 1.3.1.14). Catalysed by dihydroorotate dehydrogenase electron transfer subunit: pyrK (CM240_2167); dihydroorotate dehydrogenase (NAD+) catalytic subunit: pyrD (CM240_2166).
5. Orotate + 5-Phospho-alpha-D-ribose 1-diphosphate <=> Orotidine 5'-phosphate. Orotidine 5'-phosphate + Diphosphate <=> Orotate + 5-Phospho-alpha-D-ribose 1-diphosphate (R01870, EC 2.4.2.10). Catalysed by orotate phosphoribosyltransferase: pyrE (CM240_2978).
6. Orotidine 5'-phosphate <=> UMP. Orotidine 5'-phosphate <=> UMP + CO2 (R00965, EC 4.1.1.23). Catalysed by orotidine-5'-phosphate decarboxylase: pyrF (CM240_2168).

Pimeloyl-ACP biosynthesis, BioC-BioH pathway, malonyl-ACP => pimeloyl-ACP (module M00572, partly present)
1. Malonyl-[acyl-carrier protein] <=> Malonyl-[acp] methyl ester. Reaction R09543. No gene is listed for this step.
2. Malonyl-[acp] methyl ester <=> 3-Ketoglutaryl-[acp] methyl ester. Malonyl-[acp] methyl ester + Malonyl-[acyl-carrier protein] <=> 3-Ketoglutaryl-[acp] methyl ester + CO2 + Acyl-carrier protein (R10115, EC 2.3.1.179). Catalysed by 3-oxoacyl-[acyl-carrier-protein] synthase II: fabF.
3. 3-Ketoglutaryl-[acp] methyl ester <=> 3-Hydroxyglutaryl-[acp] methyl ester. 3-Ketoglutaryl-[acp] methyl ester + NADPH + H+ <=> 3-Hydroxyglutaryl-[acp] methyl ester + NADP+ (R10116, EC 1.1.1.100). Catalysed by 3-oxoacyl-[acyl-carrier protein] reductase: CM240_1177, fabG.
4. 3-Hydroxyglutaryl-[acp] methyl ester <=> Enoylglutaryl-[acp] methyl ester. 3-Hydroxyglutaryl-[acp] methyl ester <=> Enoylglutaryl-[acp] methyl ester + H2O (R10117, EC 4.2.1.59). Catalysed by 3-hydroxyacyl-[acyl-carrier-protein] dehydratase: fabZ.
5. Enoylglutaryl-[acp] methyl ester <=> Glutaryl-[acp] methyl ester. Reaction R10118. No gene is listed for this step.
6. Glutaryl-[acp] methyl ester <=> 3-Ketopimeloyl-[acp] methyl ester. Glutaryl-[acp] methyl ester + Malonyl-[acyl-carrier protein] <=> 3-Ketopimeloyl-[acp] methyl ester + CO2 + Acyl-carrier protein (R10119, EC 2.3.1.179). Catalysed by 3-oxoacyl-[acyl-carrier-protein] synthase II: fabF.
7. 3-Ketopimeloyl-[acp] methyl ester <=> 3-Hydroxypimeloyl-[acp] methyl ester. 3-Ketopimeloyl-[acp] methyl ester + NADPH + H+ <=> 3-Hydroxypimeloyl-[acp] methyl ester + NADP+ (R10120, EC 1.1.1.100). Catalysed by 3-oxoacyl-[acyl-carrier protein] reductase: CM240_1177, fabG.
8. 3-Hydroxypimeloyl-[acp] methyl ester <=> Enoylpimeloyl-[acp] methyl ester. 3-Hydroxypimeloyl-[acp] methyl ester <=> Enoylpimeloyl-[acp] methyl ester + H2O (R10121, EC 4.2.1.59). Catalysed by 3-hydroxyacyl-[acyl-carrier-protein] dehydratase: fabZ.
9. Enoylpimeloyl-[acp] methyl ester <=> Pimeloyl-[acyl-carrier protein] methyl ester. Reaction R10122. No gene is listed for this step.
10. Pimeloyl-[acyl-carrier protein] methyl ester <=> Pimeloyl-[acyl-carrier protein]. Reaction R09725. No gene is listed for this step.

Arginine biosynthesis, glutamate => acetylcitrulline => arginine (module M00845, partly present)
1. L-Glutamate <=> N-Acetyl-L-glutamate. Reaction R00259. No gene is listed for this step.
2. N-Acetyl-L-glutamate <=> N-Acetyl-L-glutamate 5-phosphate. ATP + N-Acetyl-L-glutamate <=> ADP + N-Acetyl-L-glutamate 5-phosphate (R02649, EC 2.7.2.8). Catalysed by acetylglutamate kinase: argB (CM240_2206).
3. N-Acetyl-L-glutamate 5-phosphate <=> N-Acetyl-L-glutamate 5-semialdehyde. N-Acetyl-L-glutamate 5-semialdehyde + Orthophosphate + NADP+ <=> N-Acetyl-L-glutamate 5-phosphate + NADPH + H+ (R03443, EC 1.2.1.38). Catalysed by N-acetyl-gamma-glutamyl-phosphate reductase: argC (CM240_2205).
4. N-Acetyl-L-glutamate 5-semialdehyde <=> N-Acetylornithine. N-Acetylornithine + 2-Oxoglutarate <=> N-Acetyl-L-glutamate 5-semialdehyde + L-Glutamate (R02283, EC 2.6.1.11). Catalysed by acetylornithine/N-succinyldiaminopimelate aminotransferase: argD.
5. N-Acetylornithine + Carbamoyl phosphate <=> N-Acetyl-L-citrulline. Reaction R07245. No gene is listed for this step.
6. N-Acetyl-L-citrulline <=> L-Citrulline. Reaction R09107. No gene is listed for this step.
7. L-Citrulline + L-Aspartate <=> N-(L-Arginino)succinate. Reaction R01954 (argG), as in step 2 of module M00844.
8. N-(L-Arginino)succinate <=> L-Arginine + Fumarate. Reaction R01086 (argH), as in step 3 of module M00844.

Pantothenate biosynthesis, valine/L-aspartate => pantothenate (module M00119, partly present)
1. L-Valine <=> 3-Methyl-2-oxobutanoic acid. Reaction R01214 (CM240_1553, ilvE), as in step 5 of module M00019.
2. 3-Methyl-2-oxobutanoic acid <=> 2-Dehydropantoate. 5,10-Methylenetetrahydrofolate + 3-Methyl-2-oxobutanoic acid + H2O <=> Tetrahydrofolate + 2-Dehydropantoate (R01226, EC 2.1.2.11). Catalysed by 3-methyl-2-oxobutanoate hydroxymethyltransferase: panB (CM240_2535).
3. 2-Dehydropantoate <=> (R)-Pantoate. Reaction R02472. No gene is listed for this step.
4. New starting compound: L-Aspartate <=> beta-Alanine. L-Aspartate <=> beta-Alanine + CO2 (R00489, EC 4.1.1.11). Catalysed by aspartate 1-decarboxylase: CM240_2533.
5. (R)-Pantoate + beta-Alanine <=> Pantothenate. ATP + (R)-Pantoate + beta-Alanine <=> AMP + Diphosphate + Pantothenate (R02473, EC 6.3.2.1). Catalysed by pantoate--beta-alanine ligase: panC (CM240_2534).

Phenylalanine biosynthesis, chorismate => phenylpyruvate => phenylalanine (module M00024, partly present)
1. Chorismate <=> Prephenate (R01715, EC 5.4.99.5). Catalysed by chorismate mutase: CM240_1518; chorismate mutase / prephenate dehydratase: CM240_0070.
2. Prephenate <=> Phenylpyruvate. Prephenate <=> Phenylpyruvate + H2O + CO2 (R01373, EC 4.2.1.51). Catalysed by prephenate dehydratase: pheA1 (CM240_1299); chorismate mutase / prephenate dehydratase: CM240_0070.
3. Phenylpyruvate <=> L-Phenylalanine. L-Phenylalanine + 2-Oxoglutarate <=> Phenylpyruvate + L-Glutamate (R00694, EC 2.6.1.1, 2.6.1.9). Catalysed by aspartate aminotransferase: aspB (CM240_1688); histidinol-phosphate aminotransferase: hisC1, hisC3; aspartate aminotransferase: CM240_0481.

Tyrosine biosynthesis, chorismate => HPP => tyrosine (module M00025, partly present)
1. Chorismate <=> Prephenate. Reaction R01715 (CM240_1518, CM240_0070), as in step 1 of module M00024.
2. Prephenate <=> 3-(4-Hydroxyphenyl)pyruvate. Prephenate + NAD+ <=> 3-(4-Hydroxyphenyl)pyruvate + CO2 + NADH + H+ (R01728, EC 1.3.1.12). Catalysed by prephenate dehydrogenase: tyrA (CM240_0066).
3. 3-(4-Hydroxyphenyl)pyruvate <=> L-Tyrosine. L-Tyrosine + 2-Oxoglutarate <=> 3-(4-Hydroxyphenyl)pyruvate + L-Glutamate (R00734, EC 2.6.1.1, 2.6.1.9). Catalysed by aspartate aminotransferase: aspB; histidinol-phosphate aminotransferase: hisC1, hisC3; aspartate aminotransferase: CM240_0481.

C10-C20 isoprenoid biosynthesis, bacteria (module M00364, partly present)
1. Dimethylallyl diphosphate + Isopentenyl diphosphate <=> Geranyl diphosphate. Dimethylallyl diphosphate + Isopentenyl diphosphate <=> Diphosphate + Geranyl diphosphate (R01658, EC 2.5.1.1). Catalysed by geranylgeranyl diphosphate synthase, type II: ispA (CM240_1451).
2. Geranyl diphosphate + Isopentenyl diphosphate <=> trans,trans-Farnesyl diphosphate. Geranyl diphosphate + Isopentenyl diphosphate <=> Diphosphate + trans,trans-Farnesyl diphosphate (R02003, EC 2.5.1.10). Catalysed by geranylgeranyl diphosphate synthase, type II: ispA.
3. trans,trans-Farnesyl diphosphate + Isopentenyl diphosphate <=> Geranylgeranyl diphosphate. trans,trans-Farnesyl diphosphate + Isopentenyl diphosphate <=> Diphosphate + Geranylgeranyl diphosphate (R02061, EC 2.5.1.29). Catalysed by geranylgeranyl diphosphate synthase, type II: ispA.

Polyamine biosynthesis, arginine => agmatine => putrescine => spermidine (module M00133, partly present)
1. L-Arginine <=> Agmatine. L-Arginine <=> Agmatine + CO2 (R00566, EC 4.1.1.19). Catalysed by arginine decarboxylase: speA (CM240_2081).
2. Agmatine <=> Putrescine. Reaction R01157. No gene is listed for this step.
3. New starting compound: S-Adenosyl-L-methionine <=> S-Adenosylmethioninamine. S-Adenosyl-L-methionine + H+ <=> S-Adenosylmethioninamine + CO2 (R00178, EC 4.1.1.50). Catalysed by S-adenosylmethionine decarboxylase: CM240_0261.
4. S-Adenosylmethioninamine + Putrescine <=> Spermidine. S-Adenosylmethioninamine + Putrescine <=> 5'-Methylthioadenosine + Spermidine (R01920, EC 2.5.1.16). Catalysed by spermidine synthase: speE (CM240_0260).

Isoleucine biosynthesis, pyruvate => 2-oxobutanoate (module M00535, partly present)
1. Pyruvate <=> (R)-2-Methylmalate. Reaction R07399. No gene is listed for this step.
2. (R)-2-Methylmalate <=> 2-Methylmaleate. (R)-2-Methylmalate <=> 2-Methylmaleate + H2O (R03896, EC 4.2.1.35). Catalysed by 3-isopropylmalate/(R)-2-methylmalate dehydratase large subunit: leuC; 3-isopropylmalate/(R)-2-methylmalate dehydratase small subunit: leuD.
3. 2-Methylmaleate <=> D-erythro-3-Methylmalate. 2-Methylmaleate + H2O <=> D-erythro-3-Methylmalate (R03898, EC 4.2.1.35). Catalysed by 3-isopropylmalate/(R)-2-methylmalate dehydratase large subunit: leuC; 3-isopropylmalate/(R)-2-methylmalate dehydratase small subunit: leuD.
4. D-erythro-3-Methylmalate <=> 2-Oxobutanoate. 2-Oxobutanoate + CO2 + NADH + H+ <=> D-erythro-3-Methylmalate + NAD+ (R00994, EC 1.1.1.85). Catalysed by 3-isopropylmalate dehydrogenase: leuB.

Galactose degradation, Leloir pathway, galactose => alpha-D-glucose-1P (module M00632, partly present)
1. D-Galactose <=> alpha-D-Galactose (R10619, EC 5.1.3.3). Catalysed by aldose 1-epimerase: CM240_1528.
2. alpha-D-Galactose <=> alpha-D-Galactose 1-phosphate. Reaction R01092. No gene is listed for this step.
3. alpha-D-Galactose 1-phosphate + UDP-glucose <=> UDP-alpha-D-galactose + D-Glucose 1-phosphate. UDP-glucose + alpha-D-Galactose 1-phosphate <=> D-Glucose 1-phosphate + UDP-alpha-D-galactose (R00955, EC 2.7.7.12). Catalysed by UDPglucose--hexose-1-phosphate uridylyltransferase: CM240_2562.
4. UDP-alpha-D-galactose <=> UDP-glucose. UDP-glucose <=> UDP-alpha-D-galactose (R00291, EC 5.1.3.2). Catalysed by UDP-glucose 4-epimerase: galE (CM240_1347).

Cysteine biosynthesis, methionine => cysteine (module M00609, partly present)
1. L-Methionine <=> S-Adenosyl-L-methionine. Orthophosphate + Diphosphate + S-Adenosyl-L-methionine <=> ATP + L-Methionine + H2O (R00177, EC 2.5.1.6). Catalysed by S-adenosylmethionine synthetase: CM240_0612, metK1 (CM240_0664), metK3 (CM240_1400), metK5 (CM240_2266).
2. S-Adenosyl-L-methionine <=> S-Adenosyl-L-homocysteine. Reaction R10404. No gene is listed for this step.
3. S-Adenosyl-L-homocysteine <=> S-Ribosyl-L-homocysteine. S-Adenosyl-L-homocysteine + H2O <=> S-Ribosyl-L-homocysteine + Adenine (R00194, EC 3.2.2.9). Catalysed by adenosylhomocysteine nucleosidase: CM240_1595, CM240_2728.
4. S-Ribosyl-L-homocysteine <=> L-Homocysteine. S-Ribosyl-L-homocysteine <=> (S)-4,5-Dihydroxypentane-2,3-dione + L-Homocysteine (R01291, EC 4.4.1.21). Catalysed by S-ribosylhomocysteine lyase: luxS (CM240_2036).
5. L-Homocysteine <=> L-Cystathionine. Reaction R10305. No gene is listed for this step.
6. L-Cystathionine <=> L-Cysteine. Reaction R01001. No gene is listed for this step.

Acylglycerol degradation (module M00098, partly present)
1. Triacylglycerol <=> 1,2-Diacyl-sn-glycerol. Triacylglycerol + H2O <=> 1,2-Diacyl-sn-glycerol + Fatty acid (R02250, EC 3.1.1.3). Catalysed by triacylglycerol lipase: CM240_0436.
2. 1,2-Diacyl-sn-glycerol <=> 1-Acylglycerol. 1,2-Diacyl-sn-glycerol + H2O <=> 1-Acylglycerol + Fatty acid (R02687, EC 3.1.1.3). Catalysed by triacylglycerol lipase: CM240_0436.
3. 1-Acylglycerol <=> Glycerol. Reaction R01351. No gene is listed for this step.

GDP-Man biosynthesis, Fru-6P => GDP-Man (module M01000, partly present)
1. D-Fructose 6-phosphate <=> D-Mannose 6-phosphate. D-Mannose 6-phosphate <=> D-Fructose 6-phosphate (R00772, EC 5.3.1.8). Catalysed by mannose-6-phosphate isomerase: CM240_2063.
2. D-Mannose 6-phosphate <=> D-Mannose 1-phosphate. Reaction R01818. No gene is listed for this step.
3. D-Mannose 1-phosphate <=> GDP-mannose. GTP + D-Mannose 1-phosphate <=> Diphosphate + GDP-mannose (R00885, EC 2.7.7.13). Catalysed by mannose-1-phosphate guanylyltransferase: CM240_2327.

Further reactions
* Hexanoyl-CoA <=> trans-Hex-2-enoyl-CoA. Hexanoyl-CoA + FAD <=> trans-Hex-2-enoyl-CoA + FADH2 (R04751, EC 1.3.8.1). Catalysed by butyryl-CoA dehydrogenase: bcd (CM240_1171).
* 3-Oxohexanoyl-CoA <=> Butanoyl-CoA + Acetyl-CoA. Acetyl-CoA + Butanoyl-CoA <=> CoA + 3-Oxohexanoyl-CoA (R01177, EC 2.3.1.9). Catalysed by acetyl-CoA C-acetyltransferase: thlA (CM240_2289).
* Butanoyl-CoA <=> Crotonoyl-CoA. Butanoyl-CoA + FAD <=> FADH2 + Crotonoyl-CoA (R01175, EC 1.3.8.1). Catalysed by butyryl-CoA dehydrogenase: bcd.
* Crotonoyl-CoA <=> (S)-3-Hydroxybutanoyl-CoA. (S)-3-Hydroxybutanoyl-CoA <=> Crotonoyl-CoA + H2O (R03026, EC 4.2.1.150). Catalysed by short-chain-enoyl-CoA hydratase: crt (CM240_1170).
* Acetoacetyl-CoA <=> Acetyl-CoA. 2 Acetyl-CoA <=> CoA + Acetoacetyl-CoA (R00238, EC 2.3.1.9). Catalysed by acetyl-CoA C-acetyltransferase: thlA.
* Acetaldehyde <=> Acetyl-CoA. Acetaldehyde + CoA + NAD+ <=> Acetyl-CoA + NADH + H+ (R00228, EC 1.2.1.10). Catalysed by acetaldehyde dehydrogenase / alcohol dehydrogenase: adhE (CM240_1840).
* 2-Oxoglutarate + Acetyl-CoA <=> (R)-2-Hydroxybutane-1,2,4-tricarboxylate. Acetyl-CoA + H2O + 2-Oxoglutarate <=> (R)-2-Hydroxybutane-1,2,4-tricarboxylate + CoA (R00271, EC 2.3.3.14). Catalysed by homocitrate synthase NifV: nifV-ALPHA (CM240_3129), CM240_3130.
* 2-Oxoglutarate <=> L-Glutamate. L-Glutamate + NADP+ + H2O <=> 2-Oxoglutarate + Ammonia + NADPH + H+ (R00248, EC 1.4.1.13). Catalysed by glutamate synthase (NADPH) large chain: gltB1 (CM240_0577); glutamate synthase (NADPH) small chain: gltB3 (CM240_0578), sudA (CM240_2149).
* 5'-Methylthioadenosine <=> 5-Methylthio-D-ribose. 5'-Methylthioadenosine + H2O <=> Adenine + 5-Methylthio-D-ribose (R01401, EC 3.2.2.9). Catalysed by adenosylhomocysteine nucleosidase: CM240_1595, CM240_2728.
* 5'-Methylthioadenosine <=> S-Methyl-5-thio-D-ribose 1-phosphate. 5'-Methylthioadenosine + Orthophosphate <=> Adenine + S-Methyl-5-thio-D-ribose 1-phosphate (R01402, EC 2.4.2.28). Catalysed by purine-nucleoside/S-methyl-5'-thioadenosine phosphorylase / adenosine deaminase: CM240_1943.
* L-2-Aminoadipate <=> 2-Oxoadipate. L-2-Aminoadipate + 2-Oxoglutarate <=> 2-Oxoadipate + L-Glutamate (R01939, EC 2.6.1.39). Catalysed by 2-aminoadipate transaminase: CM240_2615.
* D-Glycerate <=> 2-Phospho-D-glycerate. D-Glycerate + ATP <=> 2-Phospho-D-glycerate + ADP (R08572, EC 2.7.1.165). Catalysed by glycerate 2-kinase: glxK (CM240_1080).
* alpha-D-Glucose 6-phosphate <=> beta-D-Glucose 6-phosphate (R02739, EC 5.3.1.9). Catalysed by glucose-6-phosphate isomerase: pgi.
* L-Glutamate <=> L-Glutamyl-tRNA(Glu). tRNA(Glu) + L-Glutamate + ATP <=> L-Glutamyl-tRNA(Glu) + Diphosphate + AMP (R05578, EC 6.1.1.24). Catalysed by nondiscriminating glutamyl-tRNA synthetase: gltX (CM240_0763).
* 2-Phosphoglycolate <=> Glycolate. 2-Phosphoglycolate + H2O <=> Glycolate + Orthophosphate (R01334, EC 3.1.3.18). Catalysed by phosphoglycolate phosphatase: CM240_0708, CM240_0828, CM240_1779.
* Glyoxylate + L-Glutamate <=> 2-Oxoglutarate + Glycine. Glycine + 2-Oxoglutarate <=> Glyoxylate + L-Glutamate (R00372, EC 2.6.1.-). Catalysed by 2-aminoadipate transaminase: CM240_2615.
* Glyoxylate <=> Glycine. L-Alanine + Glyoxylate <=> Pyruvate + Glycine (R00369, EC 2.6.1.-). Catalysed by 2-aminoadipate transaminase: CM240_2615.
* Uridine <=> alpha-D-Ribose 1-phosphate. Uridine + Orthophosphate <=> Uracil + alpha-D-Ribose 1-phosphate (R01876, EC 2.4.2.2). Catalysed by pyrimidine-nucleoside phosphorylase: pdp (CM240_1431).
* Guanosine <=> alpha-D-Ribose 1-phosphate. Guanosine + Orthophosphate <=> Guanine + alpha-D-Ribose 1-phosphate (R02147, EC 2.4.2.1). Catalysed by purine-nucleoside phosphorylase: punA1 (CM240_1432), punA3 (CM240_1433); purine-nucleoside/S-methyl-5'-thioadenosine phosphorylase / adenosine deaminase: CM240_1943.
* UDP-glucose <=> UDP-glucuronate. UDP-glucose + H2O + 2 NAD+ <=> UDP-glucuronate + 2 NADH + 2 H+ (R00286, EC 1.1.1.22). Catalysed by UDPglucose 6-dehydrogenase: ywqF (CM240_2077).
* (3S)-3-Hydroxyadipyl-CoA <=> 3-Oxoadipyl-CoA. (3S)-3-Hydroxyadipyl-CoA + NAD+ <=> 3-Oxoadipyl-CoA + NADH + H+ (R06941, EC 1.1.1.157). Catalysed by 3-hydroxybutyryl-CoA dehydrogenase: hbd (CM240_1174).
* Oxaloacetate + Propanoyl-CoA <=> 2-Methylcitrate. 2-Methylcitrate + CoA <=> Propanoyl-CoA + Oxaloacetate + H2O (R00931, EC 2.3.3.5). Catalysed by 2-methylcitrate synthase: CM240_0421, CM240_0751.
* (Z)-But-2-ene-1,2,3-tricarboxylate <=> (2S,3R)-3-Hydroxybutane-1,2,3-tricarboxylate. (2S,3R)-3-Hydroxybutane-1,2,3-tricarboxylate <=> (Z)-But-2-ene-1,2,3-tricarboxylate + H2O (R04425, EC 4.2.1.99). Catalysed by aconitate hydratase A / 2-methylisocitrate dehydratase: CM240_1179.
* L-Leucine <=> 4-Methyl-2-oxopentanoate. L-Leucine + 2-Oxoglutarate <=> 4-Methyl-2-oxopentanoate + L-Glutamate (R01090, EC 2.6.1.42). Catalysed by branched-chain amino acid aminotransferase: CM240_1553, ilvE.
* Oxaloacetate <=> L-Aspartate. L-Aspartate + 2-Oxoglutarate <=> Oxaloacetate + L-Glutamate (R00355, EC 2.6.1.1). Catalysed by aspartate aminotransferase: aspB; aspartate aminotransferase: CM240_0481.
* Anthraniloyl-CoA <=> 2-Methylquinolin-4-ol. Anthraniloyl-CoA + 2 Malonyl-CoA <=> 2-Methylquinolin-4-ol + 3 CO2 + 3 CoA (R12049, EC 2.3.1.-). Catalysed by acyl carrier protein: CM240_1033, CM240_1896.
* Indoleglycerol phosphate <=> Indole. Indoleglycerol phosphate <=> Indole + D-Glyceraldehyde 3-phosphate (R02340, EC 4.2.1.20). Catalysed by tryptophan synthase alpha chain: trpA; tryptophan synthase beta chain: trpB1, trpB3.
* Nitrogen <=> Ammonia. 16 ATP + Nitrogen + 8 Reduced ferredoxin + 8 H+ + 16 H2O <=> 16 Orthophosphate + 16 ADP + 8 Oxidized ferredoxin + 2 Ammonia + Hydrogen (R05185, EC 1.18.6.1). Catalysed by nitrogenase molybdenum-iron protein alpha chain: nifD1 (CM240_0304), CM240_0311, nifD (CM240_3122); nitrogenase iron protein NifH: nifH4 (CM240_0313), nifH5 (CM240_3125); nitrogenase molybdenum-iron protein beta chain: nifK1 (CM240_0305), CM240_0312, nifK (CM240_3121).
* CO2 <=> CO. CO + H2O + 2 Oxidized ferredoxin <=> CO2 + 2 Reduced ferredoxin + 2 H+ (R07157, EC 1.2.7.4). Catalysed by anaerobic carbon-monoxide dehydrogenase catalytic subunit: CM240_0400.
* 5,10-Methylenetetrahydrofolate <=> 5-Methyltetrahydrofolate. 5-Methyltetrahydrofolate + NAD+ <=> 5,10-Methylenetetrahydrofolate + NADH + H+ (R07168, EC 1.5.1.54). Catalysed by methionine synthase / methylenetetrahydrofolate reductase (NADH): CM240_2127.
* D-Glyceraldehyde 3-phosphate <=> 3-Phospho-D-glycerate. D-Glyceraldehyde 3-phosphate + NADP+ + H2O <=> 3-Phospho-D-glycerate + NADPH + H+ (R01058, EC 1.2.1.9). Catalysed by glyceraldehyde-3-phosphate dehydrogenase (NADP+): gapN1 (CM240_0896), gapN3 (CM240_2325).
* Adenosine <=> Inosine. Adenosine + H2O <=> Inosine + Ammonia (R01560, EC 3.5.4.4). Catalysed by purine-nucleoside/S-methyl-5'-thioadenosine phosphorylase / adenosine deaminase: CM240_1943.
* Inosine <=> Hypoxanthine. Inosine + Orthophosphate <=> Hypoxanthine + alpha-D-Ribose 1-phosphate (R01863, EC 2.4.2.1). Catalysed by purine-nucleoside phosphorylase: punA1, punA3; purine-nucleoside/S-methyl-5'-thioadenosine phosphorylase / adenosine deaminase: CM240_1943.
